iMJC1_nov23 (hanepira/GSMM_iMJC1): D-Glutamine and D-glutamate metabolism
Organism: Methylocystis parvus
4 reactions and 1 gene.
The model file names no subsystems; reactions are grouped by the subsystem or pathway that their identifiers have in BiGG, VMH, KEGG or MetaCyc, so a group may be only a fragment of its pathway.

1. UDP-N-acetylmuramate:L-alanine ligase (ADP-forming), EC 6.3.2.8
   ATP + L-Alanine + UDP-MurNAc => ADP + Phosphate + H+ + UDP-N-acetylmuramoyl-L-alanine  (cytosol_0)

2. UDP-N-acetylmuramoyl-L-alanine:D-glutamate ligase(ADP-forming), EC 6.3.2.9
   ATP + D-Glutamate + UDP-N-acetylmuramoyl-L-alanine => ADP + Phosphate + H+ + UDP-N-acetylmuramoyl-L-alanyl-D-glutamate  (cytosol_0)

3. glutamate racemase, EC 5.1.1.3
   L-Glutamate <=> D-Glutamate  (cytosol_0)

4. D glutamate hydro lyase cyclizing 5 oxo D proline forming, EC 4.2.1.48
   D-Glutamate <=> H2O + 5-Oxo-D-proline  (cytosol_0)
   Genes: OGR47_06765